One subsystem of MacPyrAA_SEED_model (natJimenez/eukaryo_methods), a genome-scale metabolic model of an organism or community that the file does not name: 45 reactions and 81 genes.
The model file names no subsystems; reactions are grouped by the subsystem or pathway that their identifiers have in BiGG, VMH, KEGG or MetaCyc, so a group may be only a fragment of its pathway.

1. pyruvate thiamin diphosphate acetaldehydetransferase decarboxylating d0, EC 1.2.4.1, 2.2.1.6, 4.1.1.1
   Pyruvate + TPP + H+ → CO2 + 2-Hydroxyethyl-ThPP  (stroma_0)
   Genes: 9700931.fgenesh2_kg.28__5356__TRINITY_DN104557_c0_g1_i6 or (9367417.fgenesh2_kg.1__18764__TRINITY_DN99043_c0_g1_i8 or 8858189.g18087.t1 or 5048250.estExt_Genemark4.C_13_t20028)

2. pyruvate thiamin diphosphate acetaldehydetransferase decarboxylating m0, EC 1.2.4.1, 2.2.1.6, 4.1.1.1
   Pyruvate + TPP + H+ → CO2 + 2-Hydroxyethyl-ThPP  (mitochondria_0)
   Genes: 9700931.fgenesh2_kg.28__5356__TRINITY_DN104557_c0_g1_i6 or (9367417.fgenesh2_kg.1__18764__TRINITY_DN99043_c0_g1_i8 or 5048250.estExt_Genemark4.C_13_t20028 or 8858189.g18087.t1)

3. ATP pyruvate 2 O phosphotransferase d0, EC 2.7.1.40
   ATP + Pyruvate ⇌ ADP + Phosphoenolpyruvate + H+  (stroma_0)
   Genes: 5051944.estExt_Genemark4.C_17_t20003 or 9719549.fgenesh2_kg.30__6686__TRINITY_DN13702_c0_g1_i11 or 9433434.fgenesh2_kg.5__9692__Contig1607 or 8872490.g5851.t1 or 9495638.fgenesh2_kg.9__11741__TRINITY_DN86920_c0_g1_i6 or 4979070.gm4.32092_g or 8798114.MIX49167_6_15

4. 2 phospho D glycerate hydro lyase phosphoenolpyruvate forming d0, EC 4.2.1.11
   2-Phospho-D-glycerate ⇌ H2O + Phosphoenolpyruvate  (stroma_0)
   Genes: 9804179.fgenesh2_pm.30__128 or 5061772.estExt_Genemark4.C_28_t40256 or 1204129.estExt_Genewise1.C_27_t20004

5. ATP oxaloacetate carboxy lyase transphosphorylatingphosphoenolpyruvate forming, EC 4.1.1.49
   ATP + Oxaloacetate → ADP + CO2 + Phosphoenolpyruvate  (cytosol_0)
   Genes: 9511245.fgenesh2_kg.10__12527__TRINITY_DN19868_c0_g1_i4

6. ATP pyruvate 2 O phosphotransferase, EC 2.7.1.40
   ATP + Pyruvate ⇌ ADP + Phosphoenolpyruvate + H+  (cytosol_0)
   Genes: 9433434.fgenesh2_kg.5__9692__Contig1607 or 9719549.fgenesh2_kg.30__6686__TRINITY_DN13702_c0_g1_i11 or 5051944.estExt_Genemark4.C_17_t20003 or 4979070.gm4.32092_g or 8798114.MIX49167_6_15 or 8872490.g5851.t1 or 9495638.fgenesh2_kg.9__11741__TRINITY_DN86920_c0_g1_i6

7. 2 phospho D glycerate hydro lyase phosphoenolpyruvate forming, EC 4.2.1.11
   2-Phospho-D-glycerate ⇌ H2O + Phosphoenolpyruvate  (cytosol_0)
   Genes: 1204129.estExt_Genewise1.C_27_t20004 or 5061772.estExt_Genemark4.C_28_t40256 or 9804179.fgenesh2_pm.30__128

8. ATP oxaloacetate carboxy lyase transphosphorylatingphosphoenolpyruvate forming n0, EC 4.1.1.49
   ATP + Oxaloacetate → ADP + CO2 + Phosphoenolpyruvate  (nucleus_0)
   Genes: 9511245.fgenesh2_kg.10__12527__TRINITY_DN19868_c0_g1_i4

9. 2 phospho D glycerate hydro lyase phosphoenolpyruvate forming n0, EC 4.2.1.11
   2-Phospho-D-glycerate ⇌ H2O + Phosphoenolpyruvate  (nucleus_0)
   Genes: 5061772.estExt_Genemark4.C_28_t40256 or 1204129.estExt_Genewise1.C_27_t20004 or 9804179.fgenesh2_pm.30__128

10. (S)-Lactate:NAD+ oxidoreductase, EC 1.1.1.27
   NAD + L-Lactate ⇌ NADH + Pyruvate + H+  (cytosol_0)
   Genes: unknown gene

11. Acetaldehyde:NAD+ oxidoreductase, EC 1.2.1.3, 1.2.1.5
   H2O + NAD + Acetaldehyde → NADH + Acetate + 2 H+  (stroma_0)
   Genes: 1066245.CE1066244_121 or 8875083.g3966.t1 or 9802166.fgenesh2_pm.17__228 or 8858194.g18092.t1 or 1222827.estExt_Genewise1Plus.C_13_t20313 or 9827085.estExt_fgenesh2_pg.C_contig_460074 or 8869906.g8125.t1 or 9414761.fgenesh2_kg.4__6958__TRINITY_DN3400_c0_g1_i2 or 9414813.fgenesh2_kg.4__7010__TRINITY_DN843_c1_g1_i9

12. Acetate:CoA ligase (AMP-forming), EC 6.2.1.1
   ATP + CoA + Acetate → PPi + AMP + Acetyl-CoA + H+  (stroma_0)
   Genes: 8863050.g333.t1 or 8865172.g1362.t1

13. Acetaldehyde:NAD+ oxidoreductase, EC 1.2.1.3, 1.2.1.5
   H2O + NAD + Acetaldehyde → NADH + Acetate + 2 H+  (mitochondria_0)
   Genes: 8858194.g18092.t1 or 9802166.fgenesh2_pm.17__228 or 8875083.g3966.t1 or 1066245.CE1066244_121 or 9414813.fgenesh2_kg.4__7010__TRINITY_DN843_c1_g1_i9 or 9414761.fgenesh2_kg.4__6958__TRINITY_DN3400_c0_g1_i2 or 9827085.estExt_fgenesh2_pg.C_contig_460074 or 8869906.g8125.t1 or 1222827.estExt_Genewise1Plus.C_13_t20313

14. Ethanol:NAD+ oxidoreductase, EC 1.1.1.1, 1.1.1.71
   NAD + Ethanol ⇌ NADH + H+ + Acetaldehyde  (cytosol_0)
   Genes: 9801814.fgenesh2_pm.16__26 or 9747673.fgenesh2_kg.contig_37__691__TRINITY_DN16581_c0_g1_i1 or 8858982.g21696.t1 or 8862158.g13282.t1

15. Acetaldehyde:NAD+ oxidoreductase, EC 1.2.1.3, 1.2.1.5
   H2O + NAD + Acetaldehyde → NADH + Acetate + 2 H+  (cytosol_0)
   Genes: 1222827.estExt_Genewise1Plus.C_13_t20313 or 9827085.estExt_fgenesh2_pg.C_contig_460074 or 8869906.g8125.t1 or 9414761.fgenesh2_kg.4__6958__TRINITY_DN3400_c0_g1_i2 or 9414813.fgenesh2_kg.4__7010__TRINITY_DN843_c1_g1_i9 or 8875083.g3966.t1 or 1066245.CE1066244_121 or 9802166.fgenesh2_pm.17__228 or 8858194.g18092.t1

16. D glyceraldehyde 3 phosphate aldose ketose isomerase m0, EC 5.3.1.1
   Glyceraldehyde3-phosphate ⇌ Glycerone-phosphate  (mitochondria_0)
   Genes: 9725165.fgenesh2_kg.31__3875__Contig6328 or 9671467.fgenesh2_kg.25__9695__TRINITY_DN5830_c0_g1_i3

17. D-Glyceraldehyde-3-phosphate:NAD+ oxidoreductase(phosphorylating), EC 1.2.1.12, 1.2.1.59
   NAD + Phosphate + Glyceraldehyde3-phosphate ⇌ NADH + H+ + 1,3-Bisphospho-D-glycerate  (mitochondria_0)
   Genes: 9607491.fgenesh2_kg.19__4714__TRINITY_DN1690_c4_g3_i1 or 9354568.fgenesh2_kg.1__5915__TRINITY_DN35513_c2_g2_i1 or 9499919.fgenesh2_kg.10__1201__TRINITY_DN7571_c1_g2_i6 or 9593913.fgenesh2_kg.17__11810__TRINITY_DN35513_c2_g1_i7 or 8863746.g10613.t1

18. D-Glyceraldehyde-3-phosphate:NAD+ oxidoreductase(phosphorylating), EC 1.2.1.12, 1.2.1.59
   NAD + Phosphate + Glyceraldehyde3-phosphate ⇌ NADH + H+ + 1,3-Bisphospho-D-glycerate  (nucleus_0)
   Genes: 9593913.fgenesh2_kg.17__11810__TRINITY_DN35513_c2_g1_i7 or 8863746.g10613.t1 or 9607491.fgenesh2_kg.19__4714__TRINITY_DN1690_c4_g3_i1 or 9499919.fgenesh2_kg.10__1201__TRINITY_DN7571_c1_g2_i6 or 9354568.fgenesh2_kg.1__5915__TRINITY_DN35513_c2_g2_i1

19. 2-Phospho-D-glycerate 2,3-phosphomutase, EC 5.4.2.1, 5.4.2.11, 5.4.2.12
   2-Phospho-D-glycerate ⇌ 3-Phosphoglycerate  (cytosol_0)
   Genes: (9801321.fgenesh2_pm.13__97 or 8869417.g21441.t1) or (8869417.g21441.t1 or 9801321.fgenesh2_pm.13__97)

20. ATP:3-phospho-D-glycerate 1-phosphotransferase, EC 2.7.2.3
   ATP + 3-Phosphoglycerate ⇌ ADP + 1,3-Bisphospho-D-glycerate  (cytosol_0)
   Genes: 9351107.fgenesh2_kg.1__2454__TRINITY_DN11977_c0_g1_i8 or 8865659.g1849.t1 or 9398355.fgenesh2_kg.3__10259__TRINITY_DN9566_c0_g1_i12 or 9824265.estExt_fgenesh2_pg.C_280148 or 8860186.g6794.t1 or 9584497.fgenesh2_kg.17__2394__TRINITY_DN2244_c0_g2_i2 or 9733833.fgenesh2_kg.33__1902__TRINITY_DN68426_c0_g1_i6

21. D-Glyceraldehyde-3-phosphate:NAD+ oxidoreductase(phosphorylating), EC 1.2.1.12, 1.2.1.59
   NAD + Phosphate + Glyceraldehyde3-phosphate ⇌ NADH + H+ + 1,3-Bisphospho-D-glycerate  (cytosol_0)
   Genes: 9607491.fgenesh2_kg.19__4714__TRINITY_DN1690_c4_g3_i1 or 9499919.fgenesh2_kg.10__1201__TRINITY_DN7571_c1_g2_i6 or 9354568.fgenesh2_kg.1__5915__TRINITY_DN35513_c2_g2_i1 or 9593913.fgenesh2_kg.17__11810__TRINITY_DN35513_c2_g1_i7 or 8863746.g10613.t1

22. 2-Phospho-D-glycerate 2,3-phosphomutase, EC 5.4.2.1, 5.4.2.11, 5.4.2.12
   2-Phospho-D-glycerate ⇌ 3-Phosphoglycerate  (stroma_0)
   Genes: 9610939.fgenesh2_kg.19__8162__TRINITY_DN7473_c1_g1_i6 or 5040610.estExt_Genemark4.C_5_t60496 or 9610866.fgenesh2_kg.19__8089__TRINITY_DN7473_c1_g1_i11

23. ATP:3-phospho-D-glycerate 1-phosphotransferase, EC 2.7.2.3
   ATP + 3-Phosphoglycerate ⇌ ADP + 1,3-Bisphospho-D-glycerate  (stroma_0)
   Genes: 9351107.fgenesh2_kg.1__2454__TRINITY_DN11977_c0_g1_i8 or 8865659.g1849.t1 or 9398355.fgenesh2_kg.3__10259__TRINITY_DN9566_c0_g1_i12 or 9824265.estExt_fgenesh2_pg.C_280148 or 8860186.g6794.t1 or 9584497.fgenesh2_kg.17__2394__TRINITY_DN2244_c0_g2_i2 or 9733833.fgenesh2_kg.33__1902__TRINITY_DN68426_c0_g1_i6

24. D-Glyceraldehyde-3-phosphate:NAD+ oxidoreductase(phosphorylating), EC 1.2.1.12, 1.2.1.59
   NAD + Phosphate + Glyceraldehyde3-phosphate ⇌ NADH + H+ + 1,3-Bisphospho-D-glycerate  (stroma_0)
   Genes: 8863746.g10613.t1 or 9593913.fgenesh2_kg.17__11810__TRINITY_DN35513_c2_g1_i7 or 9607491.fgenesh2_kg.19__4714__TRINITY_DN1690_c4_g3_i1 or 9499919.fgenesh2_kg.10__1201__TRINITY_DN7571_c1_g2_i6 or 9354568.fgenesh2_kg.1__5915__TRINITY_DN35513_c2_g2_i1

25. D-Glyceraldehyde-3-phosphate:NADP+ oxidoreductase(phosphorylating), EC 1.2.1.13, 1.2.1.59
   NADP + Phosphate + Glyceraldehyde3-phosphate ⇌ NADPH + H+ + 1,3-Bisphospho-D-glycerate  (stroma_0)
   Genes: unknown gene

26. ATP beta D glucose 6 phosphotransferase m0, EC 2.7.1.1, 2.7.1.2
   ATP + beta-D-Glucose → ADP + H+ + beta-D-Glucose 6-phosphate  (mitochondria_0)
   Genes: 9817777.estExt_fgenesh2_pg.C_10_t20203 or 9724999.fgenesh2_kg.31__3709__TRINITY_DN340_c1_g1_i8 or 8866543.g14863.t1 or 4969694.gm4.22716_g or 9821298.estExt_fgenesh2_pg.C_200233

27. beta-D-Glucose 6-phosphate ketol-isomerase, EC 5.3.1.9
   beta-D-Glucose 6-phosphate ⇌ D-fructose-6-phosphate  (stroma_0)
   Genes: 1153246.e_gw1.2.570.1 or 9803170.fgenesh2_pm.25__55 or 9370617.fgenesh2_kg.2__289__TRINITY_DN20433_c0_g1_i10

28. ATP:alpha-D-glucose 6-phosphotransferase, EC 2.7.1.1, 2.7.1.2
   ATP + ALPHA-D-GLUCOSE → ADP + H+ + 6-O-phosphonato-alpha-D-glucopyranose  (mitochondria_0)
   Genes: 9821298.estExt_fgenesh2_pg.C_200233 or 4969694.gm4.22716_g or 8866543.g14863.t1 or 9817777.estExt_fgenesh2_pg.C_10_t20203 or 9724999.fgenesh2_kg.31__3709__TRINITY_DN340_c1_g1_i8

29. phosphoglucose mutase, EC 5.4.2.2
   Glucose-1-phosphate ⇌ 6-O-phosphonato-alpha-D-glucopyranose  (cytosol_0)
   Genes: 8868839.g11670.t1 or 8786240.MIX37293_82_26 or 1195461.estExt_Genewise1.C_13_t10274

30. alpha-D-Glucose 6-phosphate phosphohydrolase, EC 3.1.3.9
   H2O + 6-O-phosphonato-alpha-D-glucopyranose ⇌ Phosphate + ALPHA-D-GLUCOSE  (cytosol_0)
   Genes: 8869717.g7936.t1 or 5035997.estExt_Genemark4.C_2_t70047 or 9804879.fgenesh2_pm.contig_40__11

31. alpha D Glucose 6 phosphate ketol isomerase, EC 5.3.1.9
   6-O-phosphonato-alpha-D-glucopyranose ⇌ 6-O-phosphonato-beta-D-fructofuranose  (cytosol_0)
   Genes: 1153246.e_gw1.2.570.1 or 9803170.fgenesh2_pm.25__55 or 9370617.fgenesh2_kg.2__289__TRINITY_DN20433_c0_g1_i10

32. ATP D fructose 6 phosphate 1 phosphotransferase, EC 2.7.1.11
   ATP + 6-O-phosphonato-beta-D-fructofuranose → ADP + H+ + 1,6-di-O-phosphonato-beta-D-fructofuranose  (cytosol_0)
   Genes: 9801599.fgenesh2_pm.14__41 or 1196614.estExt_Genewise1.C_14_t10211 or 9713343.fgenesh2_kg.30__480__TRINITY_DN21171_c0_g1_i3 or 9388260.fgenesh2_kg.3__164__TRINITY_DN733_c0_g2_i5 or 9801060.fgenesh2_pm.11__129

33. beta D fructose 1 6 bisphosphate D glyceraldehyde 3 phosphate lyase glycerone phosphate forming, EC 4.1.2.13
   1,6-di-O-phosphonato-beta-D-fructofuranose ⇌ Glycerone-phosphate + Glyceraldehyde3-phosphate  (cytosol_0)
   Genes: 9808315.estExt_fgenesh2_pm.C_130179 or 9807285.estExt_fgenesh2_pm.C_70312 or 9681531.fgenesh2_kg.26__9456__Contig3271

34. D glyceraldehyde 3 phosphate aldose ketose isomerase, EC 5.3.1.1
   Glyceraldehyde3-phosphate ⇌ Glycerone-phosphate  (cytosol_0)
   Genes: 9671467.fgenesh2_kg.25__9695__TRINITY_DN5830_c0_g1_i3 or 9725165.fgenesh2_kg.31__3875__Contig6328

35. D-glyceraldehyde 3-phosphate:NADP+ oxidoreductase, EC 1.2.1.9
   H2O + NADP + Glyceraldehyde3-phosphate → NADPH + 2 H+ + 3-Phosphoglycerate  (cytosol_0)
   Genes: unknown gene

36. beta D Fructose 1 6 bisphosphate 1 phosphohydrolase, EC 3.1.3.11
   H2O + 1,6-di-O-phosphonato-beta-D-fructofuranose ⇌ Phosphate + 6-O-phosphonato-beta-D-fructofuranose  (cytosol_0)
   Genes: 9341864.fgenesh2_pg.23__253 or 9808712.estExt_fgenesh2_pm.C_160051 or 1108568.CE1108567_6358 or 8874296.g1144.t1 or 9330701.fgenesh2_pg.3__272 or 9809726.estExt_fgenesh2_pm.C_240020 or 5060568.estExt_Genemark4.C_27_t30216 or 8860263.g6871.t1 or 9492926.fgenesh2_kg.9__9029__TRINITY_DN156255_c0_g1_i1 or 9459733.fgenesh2_kg.7__3781__TRINITY_DN2733_c0_g1_i11

37. glucose-6-phosphate isomerase, putative, EC 5.1.3.15
   6-O-phosphonato-alpha-D-glucopyranose ⇌ beta-D-Glucose 6-phosphate  (cytosol_0)
   Genes: unknown gene

38. beta-D-Glucose 6-phosphate ketol-isomerase, EC 5.3.1.9
   beta-D-Glucose 6-phosphate ⇌ D-fructose-6-phosphate  (cytosol_0)
   Genes: 1153246.e_gw1.2.570.1 or 9803170.fgenesh2_pm.25__55 or 9370617.fgenesh2_kg.2__289__TRINITY_DN20433_c0_g1_i10

39. phosphoglucose mutase d0, EC 5.4.2.2
   Glucose-1-phosphate ⇌ 6-O-phosphonato-alpha-D-glucopyranose  (stroma_0)
   Genes: 8786240.MIX37293_82_26 or 1195461.estExt_Genewise1.C_13_t10274 or 8868839.g11670.t1

40. alpha-D-Glucose 6-phosphate phosphohydrolase, EC 3.1.3.9
   H2O + 6-O-phosphonato-alpha-D-glucopyranose ⇌ Phosphate + ALPHA-D-GLUCOSE  (stroma_0)
   Genes: 5035997.estExt_Genemark4.C_2_t70047 or 8869717.g7936.t1 or 9804879.fgenesh2_pm.contig_40__11

41. alpha D Glucose 6 phosphate ketol isomerase d0, EC 5.3.1.9
   6-O-phosphonato-alpha-D-glucopyranose ⇌ 6-O-phosphonato-beta-D-fructofuranose  (stroma_0)
   Genes: 9370617.fgenesh2_kg.2__289__TRINITY_DN20433_c0_g1_i10 or 9803170.fgenesh2_pm.25__55 or 1153246.e_gw1.2.570.1

42. ATP D fructose 6 phosphate 1 phosphotransferase d0, EC 2.7.1.11
   ATP + 6-O-phosphonato-beta-D-fructofuranose → ADP + H+ + 1,6-di-O-phosphonato-beta-D-fructofuranose  (stroma_0)
   Genes: 9801599.fgenesh2_pm.14__41 or 9713343.fgenesh2_kg.30__480__TRINITY_DN21171_c0_g1_i3 or 1196614.estExt_Genewise1.C_14_t10211 or 9388260.fgenesh2_kg.3__164__TRINITY_DN733_c0_g2_i5 or 9801060.fgenesh2_pm.11__129

43. beta D fructose 1 6 bisphosphate D glyceraldehyde 3 phosphate lyase glycerone phosphate forming d0, EC 4.1.2.13
   1,6-di-O-phosphonato-beta-D-fructofuranose ⇌ Glycerone-phosphate + Glyceraldehyde3-phosphate  (stroma_0)
   Genes: 9681531.fgenesh2_kg.26__9456__Contig3271 or 9807285.estExt_fgenesh2_pm.C_70312 or 9808315.estExt_fgenesh2_pm.C_130179

44. D glyceraldehyde 3 phosphate aldose ketose isomerase d0, EC 5.3.1.1
   Glyceraldehyde3-phosphate ⇌ Glycerone-phosphate  (stroma_0)
   Genes: 9671467.fgenesh2_kg.25__9695__TRINITY_DN5830_c0_g1_i3 or 9725165.fgenesh2_kg.31__3875__Contig6328

45. beta D Fructose 1 6 bisphosphate 1 phosphohydrolase d0, EC 3.1.3.11
   H2O + 1,6-di-O-phosphonato-beta-D-fructofuranose ⇌ Phosphate + 6-O-phosphonato-beta-D-fructofuranose  (stroma_0)
   Genes: 9492926.fgenesh2_kg.9__9029__TRINITY_DN156255_c0_g1_i1 or 8860263.g6871.t1 or 9459733.fgenesh2_kg.7__3781__TRINITY_DN2733_c0_g1_i11 or 9808712.estExt_fgenesh2_pm.C_160051 or 9341864.fgenesh2_pg.23__253 or 1108568.CE1108567_6358 or 9330701.fgenesh2_pg.3__272 or 8874296.g1144.t1 or 5060568.estExt_Genemark4.C_27_t30216 or 9809726.estExt_fgenesh2_pm.C_240020

Subsystem: Glycolysis / Gluconeogenesis